Transport in an organism or community that the file does not name (part 1 of 2)
Subsystem of modelseed (mishakula-group/BioEMMA_article), a genome-scale metabolic model of an organism or community that the file does not name. It holds 207 reactions and 328 genes.
The model file names no subsystems; reactions are grouped by the subsystem or pathway that their identifiers have in BiGG, VMH, KEGG or MetaCyc, so a group may be only a fragment of its pathway.

1. ADNt2r (rxn05318_c0)
   H+ [extracellular] + Adenosine [extracellular] <-> H+ [cytosol] + Adenosine [cytosol]
   Genes: BJKHBEAE_02422

2. Transport of dicarboxylates, extracellular (rxn05561_c0), EC 2.A.56.-.-
   H+ [extracellular] + Fumarate [extracellular] <-> H+ [cytosol] + Fumarate [cytosol]
   Genes: BJKHBEAE_01811 or BJKHBEAE_03028 or BJKHBEAE_01827 or BJKHBEAE_03158

3. nitrite transport in via proton symport, reversible (rxn05625_c0)
   H+ [extracellular] + Nitrite [extracellular] <-> H+ [cytosol] + Nitrite [cytosol]
   Genes: BJKHBEAE_01499 or BJKHBEAE_03858

4. Nitrate reductase (Menaquinol-8) (periplasm) (rxn09003_c0)
   2 H+ [cytosol] + Nitrate [cytosol] + Menaquinol 8 [cytosol] <-> H2O [cytosol] + 2 H+ [extracellular] + Nitrite [cytosol] + Menaquinone 8 [cytosol]
   Genes: ((BJKHBEAE_01502 or BJKHBEAE_03855) and (BJKHBEAE_01501 or BJKHBEAE_03856) and (BJKHBEAE_03854 or BJKHBEAE_01503) and (BJKHBEAE_03857 or BJKHBEAE_01500)) or BJKHBEAE_02741

5. Nitrate reductase cytochrome-c type (2 protons translocated) (rxn14427_c0)
   3 H+ [extracellular] + Nitrate [cytosol] + Cytochrome-C-red [cytosol] <-> H2O [cytosol] + Nitrite [cytosol] + Cytochrome-C-ox [cytosol]
   Genes: BJKHBEAE_01105 or BJKHBEAE_01106 or BJKHBEAE_01103 or BJKHBEAE_01501 or BJKHBEAE_03856 or BJKHBEAE_01104 or BJKHBEAE_03857 or BJKHBEAE_01500 or BJKHBEAE_01502 or BJKHBEAE_03855 or BJKHBEAE_01102 or BJKHBEAE_03854 or BJKHBEAE_01503 or BJKHBEAE_02740 or BJKHBEAE_02741

6. hydrogenase (ubiquinone-8: 2 protons) (periplasm) (rxn08734_c0), EC 1.18.99.1
   2 H+ [cytosol] + H2 [cytosol] + Ubiquinone-8 [cytosol] -> 2 H+ [extracellular] + Ubiquinol-8 [cytosol]
   Genes: BJKHBEAE_00773 and BJKHBEAE_00774 and BJKHBEAE_00769 and (BJKHBEAE_00425 or BJKHBEAE_03634) and BJKHBEAE_00770 and BJKHBEAE_00772 and BJKHBEAE_00771

7. D-galactose transport via ABC system (rxn05162_c0)
   H2O [cytosol] + ATP [cytosol] + Galactose [extracellular] -> ADP [cytosol] + Phosphate [cytosol] + H+ [cytosol] + Galactose [cytosol]
   Genes: BJKHBEAE_02624 or BJKHBEAE_02622 or BJKHBEAE_02623

8. D-galactose transport in via proton symport (rxn05566_c0)
   H+ [extracellular] + Galactose [extracellular] <-> H+ [cytosol] + Galactose [cytosol]
   Genes: BJKHBEAE_02401

9. L-methionine R-oxide transport via ABC system (rxn05614_c0)
   H2O [cytosol] + ATP [cytosol] + L-methionine R-oxide [extracellular] -> ADP [cytosol] + Phosphate [cytosol] + H+ [cytosol] + L-methionine R-oxide [cytosol]
   Genes: BJKHBEAE_01690 and BJKHBEAE_01689

10. Lead (Pb+2) ABC transporter (rxn10344_c0)
   H2O [cytosol] + ATP [cytosol] + Pb [cytosol] -> ADP [cytosol] + Phosphate [cytosol] + H+ [cytosol] + Pb [extracellular]
   Genes: BJKHBEAE_03895 or BJKHBEAE_02549

11. D-xylose transport via ABC system (rxn05167_c0)
   H2O [cytosol] + ATP [cytosol] + Xylose [extracellular] -> ADP [cytosol] + Phosphate [cytosol] + H+ [cytosol] + Xylose [cytosol]
   Genes: BJKHBEAE_02987 or BJKHBEAE_02986 or BJKHBEAE_02985

12. D-xylose transport in via proton symport (rxn05671_c0)
   H+ [extracellular] + Xylose [extracellular] <-> H+ [cytosol] + Xylose [cytosol]
   Genes: BJKHBEAE_01713

13. glycine transport in/out via proton symport (rxn05582_c0), EC 2.A.3.1.-
   Glycine [extracellular] + H+ [extracellular] <-> Glycine [cytosol] + H+ [cytosol]
   Genes: BJKHBEAE_02826 or BJKHBEAE_02316

14. deoxyuridine transport in via proton symport (periplasm) (rxn08376_c0)
   H+ [extracellular] + Deoxyuridine [extracellular] <-> H+ [cytosol] + Deoxyuridine [cytosol]
   Genes: BJKHBEAE_02422

15. phosphate ABC transporter permease protein (rxn11268_c0)
   PPi [cytosol] + H+ [cytosol] -> PPi [extracellular] + H+ [extracellular]
   Genes: BJKHBEAE_03482 or BJKHBEAE_04090

16. Transport of putrescine, extracellular (rxn05687_c0)
   H+ [extracellular] + Putrescine [extracellular] -> H+ [cytosol] + Putrescine [cytosol]
   Genes: BJKHBEAE_03729 or BJKHBEAE_02904 or BJKHBEAE_04035

17. putrescine/ornithine antiporter (periplasm) (rxn09214_c0)
   Ornithine [cytosol] + Putrescine [extracellular] <-> Ornithine [extracellular] + Putrescine [cytosol]
   Genes: BJKHBEAE_03729

18. ornithine transport via ABC system (rxn05156_c0), EC 3.6.3.21
   H2O [cytosol] + ATP [cytosol] + Ornithine [extracellular] -> ADP [cytosol] + Phosphate [cytosol] + Ornithine [cytosol] + H+ [cytosol]
   Genes: BJKHBEAE_00995 or BJKHBEAE_00998 or BJKHBEAE_00996 or BJKHBEAE_00997 or BJKHBEAE_00994

19. arginine/ornithine antiporter (periplasm) (rxn08153_c0)
   L-Arginine [extracellular] + Ornithine [cytosol] <-> L-Arginine [cytosol] + Ornithine [extracellular]
   Genes: BJKHBEAE_00388

20. salicin transport via PEP:Pyr PTS (rxn05647_c0)
   Phosphoenolpyruvate [cytosol] + Salicin [extracellular] <-> Pyruvate [cytosol] + Salicin-6P [cytosol]
   Genes: BJKHBEAE_00765 or BJKHBEAE_00765 or BJKHBEAE_03243 or BJKHBEAE_01291 or BJKHBEAE_00921

21. pyruvate reversible transport via proton symport (rxn05469_c0)
   Pyruvate [extracellular] + H+ [extracellular] <-> Pyruvate [cytosol] + H+ [cytosol]
   Genes: BJKHBEAE_02259

22. D-glucosamine transport via PEP:Pyr PTS (rxn05569_c0)
   Phosphoenolpyruvate [cytosol] + GLUM [extracellular] <-> Pyruvate [cytosol] + D-Glucosamine phosphate [cytosol]
   Genes: BJKHBEAE_03243 or BJKHBEAE_01291 or BJKHBEAE_00921

23. D-fructose transport via PEP:Pyr PTS (rxn05560_c0)
   Phosphoenolpyruvate [cytosol] + D-Fructose [extracellular] <-> Pyruvate [cytosol] + D-fructose-1-phosphate [cytosol]
   Genes: BJKHBEAE_03243 or BJKHBEAE_01291 or BJKHBEAE_00921 or BJKHBEAE_02643 or BJKHBEAE_02641 or BJKHBEAE_03539 or BJKHBEAE_02641 or BJKHBEAE_03539 or BJKHBEAE_02643 or BJKHBEAE_03538

24. mannitol transport via PEP:Pyr PTS (rxn05617_c0)
   Phosphoenolpyruvate [cytosol] + D-Mannitol [extracellular] <-> Pyruvate [cytosol] + D-mannitol-1-phosphate [cytosol]
   Genes: BJKHBEAE_02393 or BJKHBEAE_02179 or BJKHBEAE_02179 or BJKHBEAE_02394 or BJKHBEAE_02393 or BJKHBEAE_02179 or BJKHBEAE_03243 or BJKHBEAE_01291 or BJKHBEAE_00921

25. maltose transport via PEP:Pyr PTS (rxn05607_c0)
   Phosphoenolpyruvate [cytosol] + Maltose [extracellular] <-> Pyruvate [cytosol] + maltose-6-phosphate [cytosol]
   Genes: BJKHBEAE_00371 or BJKHBEAE_02092 or BJKHBEAE_02091 or BJKHBEAE_01719 or BJKHBEAE_03243 or BJKHBEAE_01291 or BJKHBEAE_00921 or BJKHBEAE_00371 or BJKHBEAE_02092 or BJKHBEAE_02091

26. sucrose transport via PEP:Pyr PTS (rxn05655_c0)
   Phosphoenolpyruvate [cytosol] + Sucrose [extracellular] <-> Pyruvate [cytosol] + 6-Phosphosucrose [cytosol]
   Genes: BJKHBEAE_03243 or BJKHBEAE_01291 or BJKHBEAE_00921

27. Galactitol transport via PEP:Pyr PTS (rxn05567_c0)
   Phosphoenolpyruvate [cytosol] + Dulcose [extracellular] <-> Pyruvate [cytosol] + Galactitol 1-phosphate [cytosol]
   Genes: BJKHBEAE_02565 or BJKHBEAE_03243 or BJKHBEAE_01291 or BJKHBEAE_00921 or BJKHBEAE_02566 or BJKHBEAE_02567

28. N-Acetyl-D-glucosamine transport via PEP:Pyr PTS (rxn05485_c0)
   Phosphoenolpyruvate [cytosol] + N-Acetyl-D-glucosamine [extracellular] <-> Pyruvate [cytosol] + N-Acetyl-D-glucosamine 6-phosphate [cytosol]
   Genes: BJKHBEAE_03243 or BJKHBEAE_01291 or BJKHBEAE_00921

29. arbutin transport via PEP:Pyr PTS (rxn05501_c0)
   Phosphoenolpyruvate [cytosol] + Ursin [extracellular] <-> Pyruvate [cytosol] + Arbutin-6P [cytosol]
   Genes: BJKHBEAE_00765 or BJKHBEAE_00765 or BJKHBEAE_03243 or BJKHBEAE_01291 or BJKHBEAE_00921

30. D-sorbitol transport via PEP:Pyr PTS (periplasm) (rxn09242_c0)
   Phosphoenolpyruvate [cytosol] + Sorbitol [extracellular] <-> Pyruvate [cytosol] + Sorbitol 6-phosphate [cytosol]
   Genes: BJKHBEAE_03243 or BJKHBEAE_01291 or BJKHBEAE_00921 or BJKHBEAE_00753 or BJKHBEAE_00753 or BJKHBEAE_00754 or BJKHBEAE_00752

31. D-mannose transport via PEP:Pyr PTS (rxn05610_c0)
   Phosphoenolpyruvate [cytosol] + D-Mannose [extracellular] <-> Pyruvate [cytosol] + D-mannose-6-phosphate [cytosol]
   Genes: BJKHBEAE_00171 or BJKHBEAE_00172 or BJKHBEAE_00170 or BJKHBEAE_00172 or BJKHBEAE_03243 or BJKHBEAE_01291 or BJKHBEAE_00921

32. D-glucose transport via PEP:Pyr PTS (rxn05226_c0)
   D-Glucose [extracellular] + Phosphoenolpyruvate [cytosol] <-> Pyruvate [cytosol] + D-glucose-6-phosphate [cytosol]
   Genes: BJKHBEAE_01290 or BJKHBEAE_01374 or BJKHBEAE_03243 or BJKHBEAE_01291 or BJKHBEAE_00921 or BJKHBEAE_01292 or BJKHBEAE_00371 or BJKHBEAE_02092 or BJKHBEAE_02091 or BJKHBEAE_00371 or BJKHBEAE_02092 or BJKHBEAE_02091 or BJKHBEAE_01374 or BJKHBEAE_02203

33. trehalose transport via PEP:Pyr PTS (rxn02005_c0)
   Phosphoenolpyruvate [cytosol] + TRHL [extracellular] <-> Pyruvate [cytosol] + Trehalose 6-phosphate [cytosol]
   Genes: BJKHBEAE_03243 or BJKHBEAE_01291 or BJKHBEAE_00921 or BJKHBEAE_02796 or BJKHBEAE_02796

34. cellobiose transport via PEP:Pyr PTS (rxn05518_c0)
   Phosphoenolpyruvate [cytosol] + CELB [extracellular] <-> Pyruvate [cytosol] + cellobiose 6-phoshate [cytosol]
   Genes: BJKHBEAE_00765 or BJKHBEAE_00765

35. transport of chitobiose (rxn27342_c0)
   Phosphoenolpyruvate [cytosol] + Chitobiose [extracellular] <-> Pyruvate [cytosol] + 2-acetamido-2-deoxy-6-O-phosphonato-beta-D-glucopyranosyl-(1->4)-2-acetamido-2-deoxy-D-glucopyranose [cytosol]
   Genes: BJKHBEAE_00252 or BJKHBEAE_00250 or BJKHBEAE_00251

36. N-acetylmuramate transport via PEP:Pyr PTS (periplasm) (rxn08048_c0)
   Phosphoenolpyruvate [cytosol] + N-Acetylmuramate [extracellular] <-> Pyruvate [cytosol] + MurNAc 6-phosphate [cytosol]
   Genes: BJKHBEAE_01278 or BJKHBEAE_01278

37. 2-O-alpha-mannosyl-D-glycerate transport via PEP:Pyr PTS (periplasm) (rxn08882_c0)
   Phosphoenolpyruvate [cytosol] + alpha-Mannosylglycerate [extracellular] <-> Pyruvate [cytosol] + 2(alpha-D-Mannosyl-6-phosphate)-D-glycerate [cytosol]
   Genes: BJKHBEAE_03636 or BJKHBEAE_03636 or BJKHBEAE_03636

38. Glucose-6-phosphate transport via phosphate antiport (rxn05563_c0)
   2 Phosphate [cytosol] + D-glucose-6-phosphate [extracellular] <-> 2 Phosphate [extracellular] + D-glucose-6-phosphate [cytosol]
   Genes: BJKHBEAE_02110

39. Mannose-6-phosphate transport via phosphate antiport (periplasm) (rxn08879_c0)
   2 Phosphate [cytosol] + D-mannose-6-phosphate [extracellular] <-> 2 Phosphate [extracellular] + D-mannose-6-phosphate [cytosol]
   Genes: BJKHBEAE_02110

40. THRt2 (rxn05300_c0)
   H+ [extracellular] + L-Threonine [extracellular] <-> H+ [cytosol] + L-Threonine [cytosol]
   Genes: BJKHBEAE_01922

41. Cadmium-translocating P-type ATPase (rxn05516_c0), EC 3.6.3.3, 3.6.3.46, 3.A.3.-.-
   H2O [cytosol] + ATP [cytosol] + Cd2+ [cytosol] -> ADP [cytosol] + Phosphate [cytosol] + H+ [cytosol] + Cd2+ [extracellular]
   Genes: BJKHBEAE_03895 or BJKHBEAE_02549

42. Cob(1)alamin transport via ABC system (periplasm) (rxn08192_c0), EC 3.6.3.33
   H2O [cytosol] + ATP [cytosol] + Cbl [extracellular] -> ADP [cytosol] + Phosphate [cytosol] + H+ [cytosol] + Cbl [cytosol]
   Genes: BJKHBEAE_03261 or BJKHBEAE_01649 or BJKHBEAE_00279 or BJKHBEAE_00277

43. Lysine/Cadaverine antiporter (periplasm) (rxn08187_c0)
   L-Lysine [extracellular] + H+ [extracellular] + Cadaverine [cytosol] <-> L-Lysine [cytosol] + H+ [cytosol] + Cadaverine [extracellular]
   Genes: BJKHBEAE_01821

44. L-lysine transport in via proton symport (periplasm) (rxn08854_c0)
   L-Lysine [extracellular] + H+ [extracellular] <-> L-Lysine [cytosol] + H+ [cytosol]
   Genes: BJKHBEAE_02630

45. INSt2r (rxn05316_c0)
   H+ [extracellular] + Inosine [extracellular] <-> H+ [cytosol] + Inosine [cytosol]
   Genes: BJKHBEAE_02422

46. monosaccharide-transporting ATPase (rxn05185_c0), EC 3.6.3.17, 7.5.2.i
   H2O [cytosol] + ATP [cytosol] + D-Allose [extracellular] -> ADP [cytosol] + Phosphate [cytosol] + H+ [cytosol] + D-Allose [cytosol]
   Genes: BJKHBEAE_01776 or BJKHBEAE_01775 or BJKHBEAE_01774

47. ATP phosphohydrolase (glycerol-3-phosphate-importing) (rxn05158_c0), EC 3.6.3.20, 7.6.2.j
   H2O [cytosol] + ATP [cytosol] + Glycerol-3-phosphate [extracellular] -> ADP [cytosol] + Phosphate [cytosol] + H+ [cytosol] + Glycerol-3-phosphate [cytosol]
   Genes: BJKHBEAE_03914 or BJKHBEAE_03913 or BJKHBEAE_03912 or BJKHBEAE_03911

48. glycerol-3-phosphate transport in via proton symport (rxn05578_c0)
   H+ [extracellular] + Glycerol-3-phosphate [extracellular] <-> H+ [cytosol] + Glycerol-3-phosphate [cytosol]
   Genes: BJKHBEAE_01067

49. H2Ot5 (rxn05319_c0)
   H2O [cytosol] -> H2O [extracellular]
   Genes: BJKHBEAE_00528

50. Na+/glutamate symport (rxn05298_c0)
   L-Glutamate [extracellular] + Na+ [extracellular] <-> L-Glutamate [cytosol] + Na+ [cytosol]
   Genes: BJKHBEAE_02124

51. 4-aminobutyrate/glutamate antiport (periplasm) (rxn08628_c0)
   L-Glutamate [extracellular] + GABA [cytosol] <-> L-Glutamate [cytosol] + GABA [extracellular]
   Genes: BJKHBEAE_03882

52. GLUt2 (rxn05297_c0)
   L-Glutamate [extracellular] + H+ [extracellular] <-> L-Glutamate [cytosol] + H+ [cytosol]
   Genes: BJKHBEAE_01763 or BJKHBEAE_01763

53. Proline-specific permease (rxn05564_c0)
   H+ [extracellular] + GABA [extracellular] <-> H+ [cytosol] + GABA [cytosol]
   Genes: BJKHBEAE_00717

54. Glucose dehydrogenase (ubiquinone-8 as acceptor) (periplasm) (rxn08608_c0)
   H2O [cytosol] + D-Glucose [cytosol] + Ubiquinone-8 [extracellular] -> H+ [cytosol] + GLCN [cytosol] + Ubiquinol-8 [extracellular]
   Genes: BJKHBEAE_01615 or BJKHBEAE_00566

55. D-gluconate transport via proton symport, reversible (rxn05571_c0)
   H+ [extracellular] + GLCN [extracellular] <-> H+ [cytosol] + GLCN [cytosol]
   Genes: BJKHBEAE_02692 or BJKHBEAE_02197 or BJKHBEAE_02774

56. Transport of cytidine, extracellular (rxn05198_c0)
   H+ [extracellular] + Cytidine [extracellular] <-> H+ [cytosol] + Cytidine [cytosol]
   Genes: BJKHBEAE_02422

57. calcium transport in/out via proton antiporter (rxn05514_c0), EC 2.A.19.-.-
   Ca2+ [cytosol] + H+ [extracellular] <-> Ca2+ [extracellular] + H+ [cytosol]
   Genes: BJKHBEAE_01491 or BJKHBEAE_01999

58. NAD(P) transhydrogenase (periplasm) (rxn09295_c0), EC 1.6.1.1
   NADH [cytosol] + NADP [cytosol] + 2 H+ [extracellular] <-> NAD [cytosol] + NADPH [cytosol] + 2 H+ [cytosol]
   Genes: BJKHBEAE_00390 or BJKHBEAE_00391 or BJKHBEAE_00390 or BJKHBEAE_03257

59. L-idonate transport via proton symport, reversible (periplasm) (rxn08742_c0), EC 3.6.3.-
   H+ [extracellular] + L-Idonate [extracellular] <-> H+ [cytosol] + L-Idonate [cytosol]
   Genes: BJKHBEAE_02774

60. Transport of thymidine, extracellular (rxn05200_c0)
   H+ [extracellular] + Thymidine [extracellular] <-> H+ [cytosol] + Thymidine [cytosol]
   Genes: BJKHBEAE_02422

61. L-arabinose transport via proton symport (rxn05500_c0)
   H+ [extracellular] + L-Arabinose [extracellular] <-> H+ [cytosol] + L-Arabinose [cytosol]
   Genes: BJKHBEAE_00892

62. oligopeptide-transporting ATPase (rxn05539_c0), EC 3.6.3.23, 3.A.1.5.-
   H2O [cytosol] + ATP [cytosol] + Cys-Gly [extracellular] -> ADP [cytosol] + Phosphate [cytosol] + H+ [cytosol] + Cys-Gly [cytosol]
   Genes: BJKHBEAE_03012 or BJKHBEAE_03014 or BJKHBEAE_03013 or BJKHBEAE_03011 or BJKHBEAE_03015

63. Ammonia transport via diffusion (rxn05466_c0)
   NH3 [extracellular] <-> NH3 [cytosol]
   Genes: BJKHBEAE_02517

64. Xanthosine transport via proton symport (rxn05680_c0)
   H+ [extracellular] + Xanthosine [extracellular] <-> H+ [cytosol] + Xanthosine [cytosol]
   Genes: BJKHBEAE_01302

65. nickel transport via ABC system (rxn05174_c0), EC 3.6.3.24, 7.2.2.i
   H2O [cytosol] + ATP [cytosol] + Ni2+ [extracellular] -> ADP [cytosol] + Phosphate [cytosol] + H+ [cytosol] + Ni2+ [cytosol]
   Genes: BJKHBEAE_03884 or BJKHBEAE_03887 or BJKHBEAE_03885 or BJKHBEAE_03886 or BJKHBEAE_03888

66. hexanesulfonate transport via ABC system (rxn05585_c0)
   H2O [cytosol] + ATP [cytosol] + hexanesulfonate [extracellular] -> ADP [cytosol] + Phosphate [cytosol] + H+ [cytosol] + hexanesulfonate [cytosol]
   Genes: BJKHBEAE_00467 or BJKHBEAE_00469 or BJKHBEAE_00470

67. potassium irreversible transport via proton symporter (rxn05595_c0), EC 2.A.37.-.-
   H+ [extracellular] + K+ [extracellular] <-> H+ [cytosol] + K+ [cytosol]
   Genes: BJKHBEAE_03710 or BJKHBEAE_03952 or BJKHBEAE_03122 or BJKHBEAE_02028

68. NMN permease (periplasm) (rxn08995_c0)
   Nicotinamide ribonucleotide [extracellular] <-> Nicotinamide ribonucleotide [cytosol]
   Genes: BJKHBEAE_00652

69. phosphate-transporting ATPase (rxn05145_c0), EC 3.6.3.27, 3.A.1.7.-, 7.3.2.1
   H2O [cytosol] + ATP [cytosol] + Phosphate [extracellular] -> ADP [cytosol] + 2 Phosphate [cytosol] + H+ [cytosol]
   Genes: BJKHBEAE_02049 or BJKHBEAE_02047 or BJKHBEAE_02048 or BJKHBEAE_02050

70. cytochrome oxidase bo3 (ubiquinol-8: 2.5 protons) (rxn10113_c0)
   0.5 O2 [cytosol] + 2.5 H+ [cytosol] + Ubiquinol-8 [cytosol] -> H2O [cytosol] + 2.5 H+ [extracellular] + Ubiquinone-8 [cytosol]
   Genes: ((BJKHBEAE_03633 or BJKHBEAE_00424) and (BJKHBEAE_00425 or BJKHBEAE_03634)) or BJKHBEAE_03645 or BJKHBEAE_02495 or BJKHBEAE_02498 or BJKHBEAE_02496 or BJKHBEAE_02497

71. Transport of deoxyadenosine, extracellular (rxn05317_c0)
   H+ [extracellular] + Deoxyadenosine [extracellular] <-> H+ [cytosol] + Deoxyadenosine [cytosol]
   Genes: BJKHBEAE_02422

72. zinc transport via ABC system (rxn05150_c0), EC 3.A.1.15.-, 7.2.2.s
   H2O [cytosol] + ATP [cytosol] + Zn2+ [extracellular] -> ADP [cytosol] + Phosphate [cytosol] + Zn2+ [cytosol] + H+ [cytosol]
   Genes: BJKHBEAE_00130 or BJKHBEAE_00131 or BJKHBEAE_00129

73. FE3t4 (rxn05292_c0)
   fe3 [extracellular] -> fe3 [cytosol]
   Genes: BJKHBEAE_03616 and BJKHBEAE_03617

74. Uridine permease (rxn05199_c0)
   H+ [extracellular] + Uridine [extracellular] <-> H+ [cytosol] + Uridine [cytosol]
   Genes: BJKHBEAE_02422

75. Hexadecanoate transport via proton symport (rxn10162_c0)
   H+ [extracellular] + Palmitate [extracellular] <-> H+ [cytosol] + Palmitate [cytosol]
   Genes: BJKHBEAE_00960

76. ATP phosphohydrolase (polar-amino-acid-importing) (rxn05164_c0), EC 3.6.3.21
   H2O [cytosol] + ATP [cytosol] + L-Histidine [extracellular] -> ADP [cytosol] + Phosphate [cytosol] + H+ [cytosol] + L-Histidine [cytosol]
   Genes: BJKHBEAE_00995 or BJKHBEAE_00998 or BJKHBEAE_00996 or BJKHBEAE_00997 or BJKHBEAE_00994

77. Transport of deoxycytidine, extracellular (rxn05205_c0)
   H+ [extracellular] + Deoxycytidine [extracellular] <-> H+ [cytosol] + Deoxycytidine [cytosol]
   Genes: BJKHBEAE_00912 or BJKHBEAE_02422

78. melibiose transport in via symport (rxn05612_c0)
   H+ [extracellular] + Melibiose [extracellular] <-> H+ [cytosol] + Melibiose [cytosol]
   Genes: BJKHBEAE_01808

79. ethanesulfonate transport via ABC system (rxn05552_c0)
   H2O [cytosol] + ATP [cytosol] + ethanesulfonate [extracellular] -> ADP [cytosol] + Phosphate [cytosol] + H+ [cytosol] + ethanesulfonate [cytosol]
   Genes: BJKHBEAE_00467 or BJKHBEAE_00469 or BJKHBEAE_00470

80. ATP phosphohydrolase (taurine-importing) (rxn05172_c0), EC 3.6.3.36, 3.A.1.17.-
   H2O [cytosol] + ATP [cytosol] + Taurine [extracellular] -> ADP [cytosol] + Phosphate [cytosol] + H+ [cytosol] + Taurine [cytosol]
   Genes: BJKHBEAE_04298 or BJKHBEAE_04297 or BJKHBEAE_04299

81. 2-dehydro-3-deoxy-D-gluconate transport via proton symport, reversible (rxn05681_c0)
   H+ [extracellular] + 2-keto-3-deoxygluconate [extracellular] <-> H+ [cytosol] + 2-keto-3-deoxygluconate [cytosol]
   Genes: BJKHBEAE_03205

82. D-serine transport via proton symport (rxn05649_c0), EC 2.A.3.1.-
   H+ [extracellular] + D-Serine [extracellular] <-> H+ [cytosol] + D-Serine [cytosol]
   Genes: BJKHBEAE_02826

83. SERt2 (rxn05307_c0), EC 2.A.42.-.-
   L-Serine [extracellular] + H+ [extracellular] <-> L-Serine [cytosol] + H+ [cytosol]
   Genes: BJKHBEAE_02826 or BJKHBEAE_00848

84. Pantothenate sodium symporter (periplasm) (rxn09165_c0)
   PAN [extracellular] + Na+ [extracellular] <-> PAN [cytosol] + Na+ [cytosol]
   Genes: BJKHBEAE_03462

85. L-carnitine outward transport (H+ antiport) (rxn08262_c0)
   H+ [extracellular] + Carnitine [extracellular] <-> H+ [cytosol] + Carnitine [cytosol]
   Genes: BJKHBEAE_00188

86. acetate reversible transport via proton symport (rxn05488_c0), EC 2.A.1.13.-
   Acetate [extracellular] + H+ [extracellular] <-> Acetate [cytosol] + H+ [cytosol]
   Genes: BJKHBEAE_02319

87. ferrichrome transport via ABC system (rxn05188_c0)
   H2O [cytosol] + ATP [cytosol] + Ferrichrome [extracellular] -> ADP [cytosol] + Phosphate [cytosol] + H+ [cytosol] + Ferrichrome [cytosol]
   Genes: BJKHBEAE_01644 and BJKHBEAE_01642 and BJKHBEAE_01643

88. D-methionine transport via ABC system (rxn05183_c0), EC 7.4.2.j
   H2O [cytosol] + ATP [cytosol] + D-Methionine [extracellular] -> ADP [cytosol] + Phosphate [cytosol] + H+ [cytosol] + D-Methionine [cytosol]
   Genes: BJKHBEAE_01690 and BJKHBEAE_01689

89. Aspartate-H+ symport (rxn05217_c0)
   L-Aspartate [extracellular] + H+ [extracellular] <-> L-Aspartate [cytosol] + H+ [cytosol]
   Genes: BJKHBEAE_01763 or BJKHBEAE_01763

90. L-asparate transport via proton symport (3 H) (rxn10155_c0)
   L-Aspartate [extracellular] + 3 H+ [extracellular] <-> L-Aspartate [cytosol] + 3 H+ [cytosol]
   Genes: BJKHBEAE_01827 or BJKHBEAE_01811

91. L-alanine transport in via proton symport (rxn05496_c0)
   L-Alanine [extracellular] + H+ [extracellular] <-> L-Alanine [cytosol] + H+ [cytosol]
   Genes: BJKHBEAE_02316

92. Gly-Cys ABC transporters (rxn12848_c0), EC 3.A.1.5.-
   H2O [cytosol] + ATP [cytosol] + Gly-Cys [extracellular] -> ADP [cytosol] + Phosphate [cytosol] + H+ [cytosol] + Gly-Cys [cytosol]
   Genes: BJKHBEAE_02955 or BJKHBEAE_02956

93. ATP phosphohydrolase (polar-amino-acid-importing) (rxn05151_c0), EC 3.6.3.21
   H2O [cytosol] + ATP [cytosol] + L-Lysine [extracellular] -> ADP [cytosol] + Phosphate [cytosol] + L-Lysine [cytosol] + H+ [cytosol]
   Genes: BJKHBEAE_00995 or BJKHBEAE_00998 or BJKHBEAE_00996 or BJKHBEAE_00997 or BJKHBEAE_00994

94. deoxyguanosine transport in via proton symport (periplasm) (rxn08323_c0)
   H+ [extracellular] + Deoxyguanosine [extracellular] <-> H+ [cytosol] + Deoxyguanosine [cytosol]
   Genes: BJKHBEAE_02422

95. putrescine transport via ABC system (rxn05163_c0), EC 3.6.3.31
   H2O [cytosol] + ATP [cytosol] + Putrescine [extracellular] -> ADP [cytosol] + Phosphate [cytosol] + H+ [cytosol] + Putrescine [cytosol]
   Genes: BJKHBEAE_01398 or BJKHBEAE_00549 or BJKHBEAE_01397 or BJKHBEAE_01396 or (BJKHBEAE_00547 and BJKHBEAE_00546 and BJKHBEAE_00548) or BJKHBEAE_01399

96. D-glucuronate transport via proton symport, reversible (rxn05574_c0), EC 2.A.1.14.-
   H+ [extracellular] + Glucuronate [extracellular] <-> H+ [cytosol] + Glucuronate [cytosol]
   Genes: BJKHBEAE_01901

97. Xanthine ion-coupled transport (rxn05202_c0), EC 2.A.40.-.-
   H+ [extracellular] + XAN [extracellular] <-> H+ [cytosol] + XAN [cytosol]
   Genes: BJKHBEAE_02123 or BJKHBEAE_02344 or BJKHBEAE_02123 or BJKHBEAE_02344

98. NADH dehydrogenase (ubiquinone-8 & 3.5 protons) (rxn10122_c0), EC 1.6.5.3
   NADH [cytosol] + 4.5 H+ [cytosol] + Ubiquinone-8 [cytosol] <-> NAD [cytosol] + 3.5 H+ [extracellular] + Ubiquinol-8 [cytosol]
   Genes: BJKHBEAE_01019 and BJKHBEAE_01028 and BJKHBEAE_01017 and BJKHBEAE_01023 and BJKHBEAE_01019 and BJKHBEAE_01021 and BJKHBEAE_01018 and BJKHBEAE_01025 and BJKHBEAE_01026 and BJKHBEAE_01029 and BJKHBEAE_01024 and BJKHBEAE_01020 and BJKHBEAE_01027 and BJKHBEAE_01022

99. L-asparagine transport in via proton symport (rxn05508_c0)
   H+ [extracellular] + L-Asparagine [extracellular] <-> H+ [cytosol] + L-Asparagine [cytosol]
   Genes: BJKHBEAE_03960

100. allantoin transport in via proton symport (rxn05682_c0)
   H+ [extracellular] + Allantoin [extracellular] <-> H+ [cytosol] + Allantoin [cytosol]
   Genes: BJKHBEAE_03837

101. 3-phenylpropionate transport via proton symport, reversible (periplasm) (rxn09182_c0)
   H+ [extracellular] + Phenylpropanoate [extracellular] <-> H+ [cytosol] + Phenylpropanoate [cytosol]
   Genes: BJKHBEAE_01168